Pathway: Metabolic pathways - Aotus nancymaae (Ma's night monkey) (part 2 of 14)
KEGG pathway anan01100
Organism: Aotus nancymaae (Ma's night monkey) (Eukaryotes > Animals > Mammals > Primates)
Projected from a reference pathway through KEGG orthologs, so not all of it need apply to this organism.

Fatty acid elongation in mitochondria (module M00085, complete in this genome):
17) Decanoyl-CoA + Acetyl-CoA <=> 3-Oxododecanoyl-CoA. Reaction R04742 (ACAA2, HADHB, ACAA1), as in step 12 of module M00087.
18) 3-Oxododecanoyl-CoA <=> (S)-3-Hydroxydodecanoyl-CoA. Reaction R04741 (HADH, EHHADH, HADHA, 105709061), as in step 11 of module M00087.
19) (S)-3-Hydroxydodecanoyl-CoA <=> 2-trans-Dodecenoyl-CoA. Reaction R04170 (ECHS1, EHHADH, HADHA, 105709061), as in step 10 of module M00087.
20) 2-trans-Dodecenoyl-CoA <=> Lauroyl-CoA. Lauroyl-CoA + NADP+ <=> 2-trans-Dodecenoyl-CoA + NADPH + H+ (R03856, EC 1.3.1.38). Catalysed by mitochondrial enoyl-[acyl-carrier protein] reductase / trans-2-enoyl-CoA reductase: MECR.
21) Lauroyl-CoA + Acetyl-CoA <=> 3-Oxotetradecanoyl-CoA. Reaction R03858 (ACAA2, HADHB, ACAA1), as in step 8 of module M00087.
22) 3-Oxotetradecanoyl-CoA <=> (S)-3-Hydroxytetradecanoyl-CoA. Reaction R04739 (HADH, EHHADH, HADHA, 105709061), as in step 7 of module M00087.
23) (S)-3-Hydroxytetradecanoyl-CoA <=> trans-Tetradec-2-enoyl-CoA. Reaction R04740 (ECHS1, EHHADH, HADHA, 105709061), as in step 6 of module M00087.
24) trans-Tetradec-2-enoyl-CoA <=> Tetradecanoyl-CoA. Tetradecanoyl-CoA + NADP+ <=> trans-Tetradec-2-enoyl-CoA + NADPH + H+ (R03989, EC 1.3.1.38). Catalysed by mitochondrial enoyl-[acyl-carrier protein] reductase / trans-2-enoyl-CoA reductase: MECR.
25) Tetradecanoyl-CoA + Acetyl-CoA <=> 3-Oxopalmitoyl-CoA. Reaction R03991 (ACAA2, HADHB, ACAA1), as in step 4 of module M00087.
26) 3-Oxopalmitoyl-CoA <=> (S)-3-Hydroxyhexadecanoyl-CoA. Reaction R04737 (HADH, EHHADH, HADHA, 105709061), as in step 3 of module M00087.
27) (S)-3-Hydroxyhexadecanoyl-CoA <=> trans-Hexadec-2-enoyl-CoA. Reaction R04738 (ECHS1, EHHADH, HADHA, 105709061), as in step 2 of module M00087.
28) trans-Hexadec-2-enoyl-CoA <=> Palmitoyl-CoA. Palmitoyl-CoA + NADP+ <=> trans-Hexadec-2-enoyl-CoA + NADPH + H+ (R01278, EC 1.3.1.38). Catalysed by mitochondrial enoyl-[acyl-carrier protein] reductase / trans-2-enoyl-CoA reductase: MECR.

N-glycan precursor biosynthesis (module M00055, complete in this genome):
1) Dolichyl phosphate <=> N-Acetyl-D-glucosaminyldiphosphodolichol. UDP-N-acetyl-alpha-D-glucosamine + Dolichyl phosphate <=> UMP + N-Acetyl-D-glucosaminyldiphosphodolichol (R05969, EC 2.7.8.15). Catalysed by UDP-N-acetylglucosamine--dolichyl-phosphate N-acetylglucosaminephosphotransferase: DPAGT1 (105729520).
2) N-Acetyl-D-glucosaminyldiphosphodolichol <=> N,N'-Chitobiosyldiphosphodolichol. UDP-N-acetyl-D-glucosamine + N-Acetyl-D-glucosaminyldiphosphodolichol <=> UDP + N,N'-Chitobiosyldiphosphodolichol (R05970, EC 2.4.1.141). Catalysed by beta-1,4-N-acetylglucosaminyltransferase: ALG13 (105716886); beta-1,4-N-acetylglucosaminyltransferase: ALG14 (105721380).
3) N,N'-Chitobiosyldiphosphodolichol <=> (GlcNAc)2 (Man)1 (PP-Dol)1. GDP-D-mannose + N,N'-Chitobiosyldiphosphodolichol <=> GDP + G00003 (R05972, EC 2.4.1.142). Catalysed by beta-1,4-mannosyltransferase: ALG1 (105714328).
4) (GlcNAc)2 (Man)1 (PP-Dol)1 <=> (GlcNAc)2 (Man)2 (PP-Dol)1. GDP-D-mannose + G00003 <=> GDP + G00004 (R05973, EC 2.4.1.132). Catalysed by alpha-1,3/alpha-1,6-mannosyltransferase: ALG2 (105712992).
5) (GlcNAc)2 (Man)2 (PP-Dol)1 <=> (GlcNAc)2 (Man)3 (PP-Dol)1. GDP-D-mannose + G00004 <=> GDP + G00005 (R06238, EC 2.4.1.257). Catalysed by alpha-1,3/alpha-1,6-mannosyltransferase: ALG2.
6) (GlcNAc)2 (Man)3 (PP-Dol)1 <=> (GlcNAc)2 (Man)4 (PP-Dol)1. G00005 + GDP-D-mannose <=> G10526 + GDP (R06127, EC 2.4.1.131). Catalysed by alpha-1,2-mannosyltransferase: ALG11 (105726686).
7) (GlcNAc)2 (Man)4 (PP-Dol)1 <=> (GlcNAc)2 (Man)5 (PP-Dol)1. G10526 + GDP-D-mannose <=> G00006 + GDP (R06128, EC 2.4.1.131). Catalysed by alpha-1,2-mannosyltransferase: ALG11.
8) (GlcNAc)2 (Man)5 (PP-Dol)1 <=> (GlcNAc)2 (Man)6 (PP-Dol)1. Dolichyl phosphate D-mannose + G00006 <=> Dolichyl phosphate + G10595 (R06258, EC 2.4.1.258). Catalysed by alpha-1,3-mannosyltransferase: ALG3 (105720703).
9) (GlcNAc)2 (Man)6 (PP-Dol)1 <=> (GlcNAc)2 (Man)7 (PP-Dol)1. Dolichyl phosphate D-mannose + G10595 <=> Dolichyl phosphate + G10596 (R06259, EC 2.4.1.259). Catalysed by alpha-1,2-mannosyltransferase: ALG9 (105729622).
10) (GlcNAc)2 (Man)7 (PP-Dol)1 <=> (GlcNAc)2 (Man)8 (PP-Dol)1. Dolichyl phosphate D-mannose + G10596 <=> Dolichyl phosphate + G10597 (R06260, EC 2.4.1.260). Catalysed by alpha-1,6-mannosyltransferase: ALG12 (105704881).
11) (GlcNAc)2 (Man)8 (PP-Dol)1 <=> (GlcNAc)2 (Man)9 (PP-Dol)1. Dolichyl phosphate D-mannose + G10597 <=> Dolichyl phosphate + G00007 (R06261, EC 2.4.1.261). Catalysed by alpha-1,2-mannosyltransferase: ALG9.
12) From the substrate of step 1: Dolichyl phosphate <=> Dolichyl beta-D-glucosyl phosphate. UDP-glucose + Dolichyl phosphate <=> UDP + Dolichyl beta-D-glucosyl phosphate (R01005, EC 2.4.1.117). Catalysed by dolichyl-phosphate beta-glucosyltransferase: ALG5 (105726215).
13) Dolichyl beta-D-glucosyl phosphate + (GlcNAc)2 (Man)9 (PP-Dol)1 <=> (Glc)1 (GlcNAc)2 (Man)9 (PP-Dol)1. Dolichyl D-glucosyl phosphate + G00007 <=> Dolichyl phosphate + G10598 (R06262, EC 2.4.1.267). Catalysed by alpha-1,3-glucosyltransferase: ALG6 (105710269).
14) (Glc)1 (GlcNAc)2 (Man)9 (PP-Dol)1 <=> (Glc)2 (GlcNAc)2 (Man)9 (PP-Dol)1. Dolichyl D-glucosyl phosphate + G10598 <=> Dolichyl phosphate + G10599 (R06263, EC 2.4.1.265). Catalysed by alpha-1,3-glucosyltransferase: ALG8 (105729043).
15) (Glc)2 (GlcNAc)2 (Man)9 (PP-Dol)1 <=> (Glc)3 (GlcNAc)2 (Man)9 (PP-Dol)1. Dolichyl D-glucosyl phosphate + G10599 <=> Dolichyl phosphate + G00008 (R06264, EC 2.4.1.256). Catalysed by alpha-1,2-glucosyltransferase: 105705477.

Pentose phosphate pathway (Pentose phosphate cycle) (module M00004, complete in this genome):
1) beta-D-Glucose 6-phosphate <=> D-Glucono-1,5-lactone 6-phosphate. beta-D-Glucose 6-phosphate + NADP+ <=> D-Glucono-1,5-lactone 6-phosphate + NADPH + H+ (R02736, EC 1.1.1.363, 1.1.1.49). Catalysed by glucose-6-phosphate 1-dehydrogenase: G6PD (105727269); hexose-6-phosphate dehydrogenase: H6PD (105731794). Alternatively: beta-D-Glucose 6-phosphate + NAD+ <=> D-Glucono-1,5-lactone 6-phosphate + NADH + H+ (R10907, EC 1.1.1.363). Catalysed by glucose-6-phosphate 1-dehydrogenase: G6PD.
2) D-Glucono-1,5-lactone 6-phosphate <=> 6-Phospho-D-gluconate. D-Glucono-1,5-lactone 6-phosphate + H2O <=> 6-Phospho-D-gluconate (R02035, EC 3.1.1.31). Catalysed by 6-phosphogluconolactonase: PGLS (105710965); hexose-6-phosphate dehydrogenase: H6PD.
3) 6-Phospho-D-gluconate <=> D-Ribulose 5-phosphate. 6-Phospho-D-gluconate + NADP+ <=> D-Ribulose 5-phosphate + CO2 + NADPH + H+ (R01528, EC 1.1.1.44). Catalysed by 6-phosphogluconate dehydrogenase: 105720223, PGD (105731739). Alternatively: 6-Phospho-D-gluconate + NAD+ <=> D-Ribulose 5-phosphate + CO2 + NADH + H+ (R10221, EC 1.1.1.343). Catalysed by 6-phosphogluconate dehydrogenase: 105720223, PGD.
4) D-Ribulose 5-phosphate <=> D-Xylulose 5-phosphate (R01529, EC 5.1.3.1). Catalysed by ribulose-phosphate 3-epimerase: RPE (105712792).
5) From the product of step 3: D-Ribulose 5-phosphate <=> D-Ribose 5-phosphate. D-Ribose 5-phosphate <=> D-Ribulose 5-phosphate (R01056, EC 5.3.1.6). Catalysed by ribose 5-phosphate isomerase A: RPIA (105731268).
6) D-Ribose 5-phosphate + D-Xylulose 5-phosphate <=> Sedoheptulose 7-phosphate + D-Glyceraldehyde 3-phosphate. Sedoheptulose 7-phosphate + D-Glyceraldehyde 3-phosphate <=> D-Ribose 5-phosphate + D-Xylulose 5-phosphate (R01641, EC 2.2.1.1). Catalysed by transketolase: TKTL1 (105707088), 105718204, TKT (105722857), TKTL2 (105731217).
7) Sedoheptulose 7-phosphate + D-Glyceraldehyde 3-phosphate <=> D-Erythrose 4-phosphate + D-Fructose 6-phosphate (R08575, EC 2.2.1.2). Catalysed by transaldolase: TALDO1 (105719861).
8) D-Erythrose 4-phosphate + D-Xylulose 5-phosphate <=> D-Fructose 6-phosphate + D-Glyceraldehyde 3-phosphate. D-Fructose 6-phosphate + D-Glyceraldehyde 3-phosphate <=> D-Erythrose 4-phosphate + D-Xylulose 5-phosphate (R01067, EC 2.2.1.1). Catalysed by transketolase: TKTL1, 105718204, TKT, TKTL2.
9) D-Fructose 6-phosphate <=> alpha-D-Glucose 6-phosphate. alpha-D-Glucose 6-phosphate <=> D-Fructose 6-phosphate (R13199, EC 5.3.1.9). Catalysed by glucose-6-phosphate isomerase: GPI (105707516).
10) alpha-D-Glucose 6-phosphate <=> beta-D-Glucose 6-phosphate (R02739, EC 5.3.1.9). Catalysed by glucose-6-phosphate isomerase: GPI.

Glycolysis (Embden-Meyerhof pathway), glucose => pyruvate (module M00001, complete in this genome):
1) alpha-D-Glucose <=> alpha-D-Glucose 6-phosphate. ATP + alpha-D-Glucose <=> ADP + alpha-D-Glucose 6-phosphate (R01786, EC 2.7.1.1, 2.7.1.2). Catalysed by hexokinase: HK3 (105707132), HK1 (105716673), HKDC1 (105716693), HK2 (105717137); glucokinase: GCK (105708075). Alternatively: alpha-D-Glucose + ADP <=> alpha-D-Glucose 6-phosphate + AMP (R09085, EC 2.7.1.147). Catalysed by ADP-dependent glucokinase: ADPGK (105716559).
2) alpha-D-Glucose 6-phosphate <=> D-Fructose 6-phosphate. Reaction R13199 (GPI), as in step 9 of module M00004.
3) D-Fructose 6-phosphate <=> D-Fructose 1,6-bisphosphate. ATP + D-Fructose 6-phosphate <=> ADP + D-Fructose 1,6-bisphosphate (R00756, EC 2.7.1.11). Catalysed by 6-phosphofructokinase 1: 105709464, PFKL (105711768), PFKM (105721881), PFKP (105727206).
4) D-Fructose 1,6-bisphosphate <=> Glycerone phosphate + D-Glyceraldehyde 3-phosphate (R01068, EC 4.1.2.13). Catalysed by fructose-bisphosphate aldolase, class I: ALDOC (105715124), ALDOA (105725495), ALDOB (105727327).
5) Glycerone phosphate <=> D-Glyceraldehyde 3-phosphate. D-Glyceraldehyde 3-phosphate <=> Glycerone phosphate (R01015, EC 5.3.1.1). Catalysed by triosephosphate isomerase (TIM): 105720327, TPI1 (105731180).
6) D-Glyceraldehyde 3-phosphate <=> 3-Phospho-D-glyceroyl phosphate. D-Glyceraldehyde 3-phosphate + Orthophosphate + NAD+ <=> 3-Phospho-D-glyceroyl phosphate + NADH + H+ (R01061, EC 1.2.1.12). Catalysed by glyceraldehyde 3-phosphate dehydrogenase (phosphorylating): 105710113, 105712678, 105719565, 105721817, 105723394, 105725496, 105731129, GAPDH (105731176), 105734037, 110568161, 110569391, 135268673, 135271906, 135272723, 135273657, 135275694; glyceraldehyde-3-phosphate dehydrogenase (phosphorylating), spermatogenic: GAPDHS (105707180).
7) 3-Phospho-D-glyceroyl phosphate <=> 3-Phospho-D-glycerate. ATP + 3-Phospho-D-glycerate <=> ADP + 3-Phospho-D-glyceroyl phosphate (R01512, EC 2.7.2.3). Catalysed by phosphoglycerate kinase: PGK2 (105709575), 105718833, PGK1 (105719608), 110568802.
8) 3-Phospho-D-glycerate <=> 2-Phospho-D-glycerate. 2-Phospho-D-glycerate <=> 3-Phospho-D-glycerate (R01518, EC 5.4.2.11). Catalysed by 2,3-bisphosphoglycerate-dependent phosphoglycerate mutase: PGAM2 (105708070), PGAM1 (105708153), 105709249, 105730475, 110567339, PGAM4 (110569373), 135268296, 135269399, 135274854; bisphosphoglycerate/phosphoglycerate mutase: BPGM (105726335).
9) 2-Phospho-D-glycerate <=> Phosphoenolpyruvate. 2-Phospho-D-glycerate <=> Phosphoenolpyruvate + H2O (R00658, EC 4.2.1.11). Catalysed by enolase 1/2/3: ENO3 (105722831), ENO2 (105731166), ENO1 (105731743); enolase 4: ENO4 (105714145).
10) Phosphoenolpyruvate <=> Pyruvate. ATP + Pyruvate <=> ADP + Phosphoenolpyruvate (R00200, EC 2.7.1.40). Catalysed by pyruvate kinase: PKM (105716569), 105719698, 135270657, 135275220; pyruvate kinase isozymes R/L: PKLR (105715486).

O-glycan biosynthesis, mannose type (core M3) (module M00872, complete in this genome):
1) Dolichyl phosphate D-mannose + [Protein]-L-serine <=> (Man)1 (Ser/Thr)1. Dolichyl phosphate D-mannose + [Protein]-L-serine <=> Dolichyl phosphate + G13027 (R07620, EC 2.4.1.109). Catalysed by dolichyl-phosphate-mannose-protein mannosyltransferase: POMT1 (105721102), POMT2 (105734138).
2) (Man)1 (Ser/Thr)1 <=> (GlcNAc)1 (Man)1 (Ser/Thr)1. UDP-N-acetyl-D-glucosamine + G13027 <=> UDP + G13087 (R11407, EC 2.4.1.312). Catalysed by protein O-mannose beta-1,4-N-acetylglucosaminyltransferase: POMGNT2 (105729795).
3) (GlcNAc)1 (Man)1 (Ser/Thr)1 <=> O-mannose core M3. G13087 + UDP-N-acetyl-D-galactosamine <=> O-mannose core M3 + UDP (R12292, EC 2.4.1.313). Catalysed by beta-1,3-N-acetylgalactosaminyltransferase 2: B3GALNT2 (105722388).
4) O-mannose core M3 <=> Phospho-core M3. O-mannose core M3 + ATP <=> Phospho-core M3 + ADP (R12293, EC 2.7.1.183). Catalysed by glycoprotein-mannosyl O6-kinase: POMK (105733570).
5) New starting compound: CTP + D-Ribitol 5-phosphate <=> CDP-ribitol. CTP + D-Ribitol 5-phosphate <=> Diphosphate + CDP-ribitol (R02921, EC 2.7.7.40). Catalysed by D-ribitol-5-phosphate cytidylyltransferase: CRPPA (105716156).
6) CDP-ribitol + Phospho-core M3 <=> (GalNAc)1 (GlcNAc)1 (Man)1 (Rib-ol)1 (P)2 (Ser/Thr)1. Phospho-core M3 + CDP-ribitol <=> G13093 + CMP (R12294, EC 2.7.8.-). Catalysed by fukutin: FKTN (105708000), 105721597.
7) (GalNAc)1 (GlcNAc)1 (Man)1 (Rib-ol)1 (P)2 (Ser/Thr)1 <=> (GalNAc)1 (GlcNAc)1 (Man)1 (Rib-ol)2 (P)3 (Ser/Thr)1. G13093 + CDP-ribitol <=> G13094 + CMP (R12295, EC 2.7.8.-). Catalysed by fukutin-related protein: FKRP (105713085).
8) (GalNAc)1 (GlcNAc)1 (Man)1 (Rib-ol)2 (P)3 (Ser/Thr)1 <=> (GalNAc)1 (GlcNAc)1 (Man)1 (Rib-ol)2 (Xyl)1 (P)3 (Ser/Thr)1. UDP-D-xylose + G13094 <=> UDP + G13095 (R12244, EC 2.4.2.61). Catalysed by alpha-dystroglycan beta1,4-xylosyltransferase: RXYLT1 (105712025).
9) (GalNAc)1 (GlcNAc)1 (Man)1 (Rib-ol)2 (Xyl)1 (P)3 (Ser/Thr)1 <=> (GalNAc)1 (GlcA)1 (GlcNAc)1 (Man)1 (Rib-ol)2 (Xyl)1 (P)3 (Ser/Thr)1. G13095 + UDP-D-glucuronate <=> G13096 + UDP (R12296, EC 2.4.1.-). Catalysed by beta-1,4-glucuronyltransferase 1: B4GAT1 (105724386).
10) (GalNAc)1 (GlcA)1 (GlcNAc)1 (Man)1 (Rib-ol)2 (Xyl)1 (P)3 (Ser/Thr)1 <=> (GalNAc)1 (GlcA)1 (GlcNAc)1 (Man)1 (Rib-ol)2 (Xyl)2 (P)3 (Ser/Thr)1. G13096 + UDP-D-xylose <=> G13097 + UDP (R12297, EC 2.4.2.-). Catalysed by glycosyltransferase-like protein LARGE: LARGE2 (105717321), LARGE1 (105730290).
11) (GalNAc)1 (GlcA)1 (GlcNAc)1 (Man)1 (Rib-ol)2 (Xyl)2 (P)3 (Ser/Thr)1 <=> (GalNAc)1 (GlcA)2 (GlcNAc)1 (Man)1 (Rib-ol)2 (Xyl)2 (P)3 (Ser/Thr)1. G13097 + UDP-D-glucuronate <=> G13098 + UDP (R12298, EC 2.4.1.-). Catalysed by glycosyltransferase-like protein LARGE: LARGE2, LARGE1.

De novo purine biosynthesis, PRPP + glutamine => IMP (module M00048, complete in this genome):
1) 5-Phospho-alpha-D-ribose 1-diphosphate + L-Glutamine <=> 5-Phosphoribosylamine. 5-Phosphoribosylamine + Diphosphate + L-Glutamate <=> L-Glutamine + 5-Phospho-alpha-D-ribose 1-diphosphate + H2O (R01072, EC 2.4.2.14). Catalysed by amidophosphoribosyltransferase: PPAT (105709236).
2) 5-Phosphoribosylamine <=> 5'-Phosphoribosylglycinamide. ATP + 5-Phosphoribosylamine + Glycine <=> ADP + Orthophosphate + 5'-Phosphoribosylglycinamide (R04144, EC 6.3.4.13). Catalysed by phosphoribosylamine--glycine ligase / phosphoribosylglycinamide formyltransferase / phosphoribosylformylglycinamidine cyclo-ligase: GART (105713468).
3) 5'-Phosphoribosylglycinamide <=> 5'-Phosphoribosyl-N-formylglycinamide. 10-Formyltetrahydrofolate + 5'-Phosphoribosylglycinamide <=> Tetrahydrofolate + 5'-Phosphoribosyl-N-formylglycinamide (R04325, EC 2.1.2.2). Catalysed by phosphoribosylamine--glycine ligase / phosphoribosylglycinamide formyltransferase / phosphoribosylformylglycinamidine cyclo-ligase: GART.
4) 5'-Phosphoribosyl-N-formylglycinamide <=> 2-(Formamido)-N1-(5'-phosphoribosyl)acetamidine. ATP + 5'-Phosphoribosyl-N-formylglycinamide + L-Glutamine + H2O <=> ADP + Orthophosphate + 2-(Formamido)-N1-(5'-phosphoribosyl)acetamidine + L-Glutamate (R04463, EC 6.3.5.3). Catalysed by phosphoribosylformylglycinamidine synthase: PFAS (105720834).
5) 2-(Formamido)-N1-(5'-phosphoribosyl)acetamidine <=> Aminoimidazole ribotide. ATP + 2-(Formamido)-N1-(5'-phosphoribosyl)acetamidine <=> ADP + Orthophosphate + Aminoimidazole ribotide (R04208, EC 6.3.3.1). Catalysed by phosphoribosylamine--glycine ligase / phosphoribosylglycinamide formyltransferase / phosphoribosylformylglycinamidine cyclo-ligase: GART.
6) Aminoimidazole ribotide <=> 5-Carboxyamino-1-(5-phospho-D-ribosyl)imidazole. Reaction R07404. No gene is listed for this step.
7) 5-Carboxyamino-1-(5-phospho-D-ribosyl)imidazole <=> 1-(5-Phospho-D-ribosyl)-5-amino-4-imidazolecarboxylate. Reaction R07405. No gene is listed for this step.
* Alternative to steps 6-7: Aminoimidazole ribotide <=> 1-(5-Phospho-D-ribosyl)-5-amino-4-imidazolecarboxylate. 1-(5-Phospho-D-ribosyl)-5-amino-4-imidazolecarboxylate <=> Aminoimidazole ribotide + CO2 (R04209, EC 4.1.1.21). Catalysed by phosphoribosylaminoimidazole carboxylase / phosphoribosylaminoimidazole-succinocarboxamide synthase: PAICS (105709234).
8) 1-(5-Phospho-D-ribosyl)-5-amino-4-imidazolecarboxylate <=> 1-(5'-Phosphoribosyl)-5-amino-4-(N-succinocarboxamide)-imidazole. ATP + 1-(5-Phospho-D-ribosyl)-5-amino-4-imidazolecarboxylate + L-Aspartate <=> ADP + Orthophosphate + 1-(5'-Phosphoribosyl)-5-amino-4-(N-succinocarboxamide)-imidazole (R04591, EC 6.3.2.6). Catalysed by phosphoribosylaminoimidazole carboxylase / phosphoribosylaminoimidazole-succinocarboxamide synthase: PAICS.
9) 1-(5'-Phosphoribosyl)-5-amino-4-(N-succinocarboxamide)-imidazole <=> 1-(5'-Phosphoribosyl)-5-amino-4-imidazolecarboxamide. 1-(5'-Phosphoribosyl)-5-amino-4-(N-succinocarboxamide)-imidazole <=> Fumarate + 1-(5'-Phosphoribosyl)-5-amino-4-imidazolecarboxamide (R04559, EC 4.3.2.2). Catalysed by adenylosuccinate lyase: ADSL (105721821).
10) 1-(5'-Phosphoribosyl)-5-amino-4-imidazolecarboxamide <=> 1-(5'-Phosphoribosyl)-5-formamido-4-imidazolecarboxamide. 10-Formyltetrahydrofolate + 1-(5'-Phosphoribosyl)-5-amino-4-imidazolecarboxamide <=> Tetrahydrofolate + 1-(5'-Phosphoribosyl)-5-formamido-4-imidazolecarboxamide (R04560, EC 2.1.2.3). Catalysed by phosphoribosylaminoimidazolecarboxamide formyltransferase / IMP cyclohydrolase: 135276696.
11) 1-(5'-Phosphoribosyl)-5-formamido-4-imidazolecarboxamide <=> IMP. IMP + H2O <=> 1-(5'-Phosphoribosyl)-5-formamido-4-imidazolecarboxamide (R01127, EC 3.5.4.10). Catalysed by phosphoribosylaminoimidazolecarboxamide formyltransferase / IMP cyclohydrolase: 135276696.

Lysine degradation, lysine => saccharopine => acetoacetyl-CoA (module M00032, complete in this genome):
1) L-Lysine <=> N6-(L-1,3-Dicarboxypropyl)-L-lysine. N6-(L-1,3-Dicarboxypropyl)-L-lysine + NADP+ + H2O <=> L-Lysine + 2-Oxoglutarate + NADPH + H+ (R00716, EC 1.5.1.8). Catalysed by alpha-aminoadipic semialdehyde synthase: AASS (105732088).
2) N6-(L-1,3-Dicarboxypropyl)-L-lysine <=> L-2-Aminoadipate 6-semialdehyde. N6-(L-1,3-Dicarboxypropyl)-L-lysine + NAD+ + H2O <=> L-Glutamate + L-2-Aminoadipate 6-semialdehyde + NADH + H+ (R02313, EC 1.5.1.9). Catalysed by alpha-aminoadipic semialdehyde synthase: AASS.
3) L-2-Aminoadipate 6-semialdehyde <=> L-2-Aminoadipate. L-2-Aminoadipate 6-semialdehyde + NAD+ + H2O <=> L-2-Aminoadipate + NADH + H+ (R03102, EC 1.2.1.31). Catalysed by aldehyde dehydrogenase family 7 member A1: 105712290, ALDH7A1 (105715808). Alternatively: L-2-Aminoadipate 6-semialdehyde + NADP+ + H2O <=> L-2-Aminoadipate + NADPH + H+ (R03103, EC 1.2.1.31). Catalysed by aldehyde dehydrogenase family 7 member A1: 105712290, ALDH7A1.
4) L-2-Aminoadipate <=> 2-Oxoadipate. L-2-Aminoadipate + 2-Oxoglutarate <=> 2-Oxoadipate + L-Glutamate (R01939, EC 2.6.1.39). Catalysed by kynurenine/2-aminoadipate aminotransferase: AADAT (105720609).
5) 2-Oxoadipate + Enzyme N6-(lipoyl)lysine => [Dihydrolipoyllysine-residue succinyltransferase] S-glutaryldihydrolipoyllysine. 2-Oxoadipate + Enzyme N6-(lipoyl)lysine <=> [Dihydrolipoyllysine-residue succinyltransferase] S-glutaryldihydrolipoyllysine + CO2 (R01940, EC 1.2.4.-). Catalysed by 2-oxoadipate dehydrogenase E1 component: DHTKD1 (105710919). Alternatively: 2-Oxoadipate + Thiamin diphosphate <=> 4-Carboxy-1-hydroxybutyryl-ThPP + CO2 (R13166, EC 1.2.4.-). Catalysed by 2-oxoadipate dehydrogenase E1 component: DHTKD1. Then: 4-Carboxy-1-hydroxybutyryl-ThPP + Enzyme N6-(lipoyl)lysine <=> [Dihydrolipoyllysine-residue succinyltransferase] S-glutaryldihydrolipoyllysine + Thiamin diphosphate (R13167, EC 1.2.4.-). Catalysed by 2-oxoadipate dehydrogenase E1 component: DHTKD1.
6) [Dihydrolipoyllysine-residue succinyltransferase] S-glutaryldihydrolipoyllysine => Glutaryl-CoA. Glutaryl-CoA + Enzyme N6-(dihydrolipoyl)lysine <=> CoA + [Dihydrolipoyllysine-residue succinyltransferase] S-glutaryldihydrolipoyllysine (R02571, EC 2.3.1.61). Catalysed by 2-oxoglutarate dehydrogenase E2 component (dihydrolipoamide succinyltransferase): DLST (105707280).
* Alternative to steps 5-6: 2-Oxoadipate <=> Glutaryl-CoA. 2-Oxoadipate + CoA + NAD+ <=> Glutaryl-CoA + CO2 + NADH + H+ (R01933, EC 1.2.1.-). Catalysed by dihydrolipoyl dehydrogenase: DLD (105719716); 2-oxoglutarate dehydrogenase E2 component (dihydrolipoamide succinyltransferase): DLST; 2-oxoadipate dehydrogenase E1 component: DHTKD1.
7) New starting compound: Enzyme N6-(dihydrolipoyl)lysine <=> Enzyme N6-(lipoyl)lysine. Enzyme N6-(dihydrolipoyl)lysine + NAD+ <=> Enzyme N6-(lipoyl)lysine + NADH + H+ (R07618, EC 1.8.1.4). Catalysed by dihydrolipoyl dehydrogenase: DLD.
8) From the product of step 6: Glutaryl-CoA <=> Crotonoyl-CoA. Glutaryl-CoA + Electron-transferring flavoprotein <=> Crotonoyl-CoA + Reduced electron-transferring flavoprotein + CO2 (R02488, EC 1.3.8.6). Catalysed by glutaryl-CoA dehydrogenase: GCDH (105705925).
9) Crotonoyl-CoA <=> (S)-3-Hydroxybutanoyl-CoA. Reaction R03026 (ECHS1, EHHADH, HADHA, 105709061), as in step 26 of module M00087.
10) (S)-3-Hydroxybutanoyl-CoA <=> Acetoacetyl-CoA. Reaction R01975 (HADH, EHHADH), as in step 27 of module M00087.

Methionine salvage pathway (module M00034, complete in this genome):
1) L-Methionine <=> S-Adenosyl-L-methionine. Orthophosphate + Diphosphate + S-Adenosyl-L-methionine <=> ATP + L-Methionine + H2O (R00177, EC 2.5.1.6). Catalysed by S-adenosylmethionine synthetase: MAT1A (105708795), MAT2B (105723203), MAT2A (105731251).
2) S-Adenosyl-L-methionine <=> S-Adenosylmethioninamine. S-Adenosyl-L-methionine + H+ <=> S-Adenosylmethioninamine + CO2 (R00178, EC 4.1.1.50). Catalysed by S-adenosylmethionine decarboxylase: AMD1 (105707468).
3) S-Adenosylmethioninamine <=> 5'-Methylthioadenosine. S-Adenosylmethioninamine + Putrescine <=> 5'-Methylthioadenosine + Spermidine (R01920, EC 2.5.1.16). Catalysed by spermidine synthase: 105712794, SRM (105731727).
4) 5'-Methylthioadenosine <=> 5-Methylthio-D-ribose. Reaction R01401. No gene is listed for this step.
5) 5-Methylthio-D-ribose <=> S-Methyl-5-thio-D-ribose 1-phosphate. Reaction R04143. No gene is listed for this step.
* Alternative to steps 4-5: 5'-Methylthioadenosine <=> S-Methyl-5-thio-D-ribose 1-phosphate. 5'-Methylthioadenosine + Orthophosphate <=> Adenine + S-Methyl-5-thio-D-ribose 1-phosphate (R01402, EC 2.4.2.28). Catalysed by 5'-methylthioadenosine phosphorylase: MTAP (105715588); purine-nucleoside/S-methyl-5'-thioadenosine phosphorylase / adenosine deaminase: LACC1 (105731682).
6) S-Methyl-5-thio-D-ribose 1-phosphate <=> S-Methyl-5-thio-D-ribulose 1-phosphate (R04420, EC 5.3.1.23). Catalysed by methylthioribose-1-phosphate isomerase: MRI1 (105721000).
7) S-Methyl-5-thio-D-ribulose 1-phosphate <=> 2,3-Diketo-5-methylthiopentyl-1-phosphate. S-Methyl-5-thio-D-ribulose 1-phosphate <=> 2,3-Diketo-5-methylthiopentyl-1-phosphate + H2O (R07392, EC 4.2.1.109). Catalysed by methylthioribulose-1-phosphate dehydratase: APIP (105717275).
8) 2,3-Diketo-5-methylthiopentyl-1-phosphate <=> 2-Hydroxy-3-keto-5-methylthiopentenyl-1-phosphate. Reaction R07393. No gene is listed for this step.
9) 2-Hydroxy-3-keto-5-methylthiopentenyl-1-phosphate <=> 1,2-Dihydroxy-5-(methylthio)pent-1-en-3-one. Reaction R07394. No gene is listed for this step.
* Alternative to steps 8-9: 2,3-Diketo-5-methylthiopentyl-1-phosphate <=> 1,2-Dihydroxy-5-(methylthio)pent-1-en-3-one. 2,3-Diketo-5-methylthiopentyl-1-phosphate + H2O <=> 1,2-Dihydroxy-5-(methylthio)pent-1-en-3-one + Orthophosphate (R07395, EC 3.1.3.77). Catalysed by enolase-phosphatase E1: ENOPH1 (105713319).
10) 1,2-Dihydroxy-5-(methylthio)pent-1-en-3-one <=> 4-Methylthio-2-oxobutanoic acid. 1,2-Dihydroxy-5-(methylthio)pent-1-en-3-one + Oxygen <=> 4-Methylthio-2-oxobutanoic acid + Formate (R07364, EC 1.13.11.54). Catalysed by 1,2-dihydroxy-3-keto-5-methylthiopentene dioxygenase: ADI1 (105709811).
11) 4-Methylthio-2-oxobutanoic acid <=> L-Methionine. 4-Methylthio-2-oxobutanoic acid + L-Glutamate <=> L-Methionine + 2-Oxoglutarate (R07396, EC 2.6.1.5). Catalysed by tyrosine aminotransferase: TAT (105706849).

Leucine degradation, leucine => acetoacetate + acetyl-CoA (module M00036, complete in this genome):
1) L-Leucine <=> 4-Methyl-2-oxopentanoate. L-Leucine + 2-Oxoglutarate <=> 4-Methyl-2-oxopentanoate + L-Glutamate (R01090, EC 2.6.1.42). Catalysed by branched-chain amino acid aminotransferase: BCAT1 (105720557), BCAT2 (105722659).
2) 4-Methyl-2-oxopentanoate + Enzyme N6-(lipoyl)lysine => [Dihydrolipoyllysine-residue (2-methylpropanoyl)transferase] S-(3-methylbutanoyl)dihydrolipoyllysine. 4-Methyl-2-oxopentanoate + Thiamin diphosphate <=> 3-Methyl-1-hydroxybutyl-ThPP + CO2 (R07601, EC 1.2.4.4). Catalysed by 2-oxoisovalerate dehydrogenase E1 component subunit alpha: BCKDHA (105723445); 2-oxoisovalerate dehydrogenase E1 component subunit beta: BCKDHB (105730522). Then: 3-Methyl-1-hydroxybutyl-ThPP + Enzyme N6-(lipoyl)lysine <=> [Dihydrolipoyllysine-residue (2-methylpropanoyl)transferase] S-(3-methylbutanoyl)dihydrolipoyllysine + Thiamin diphosphate (R07602, EC 1.2.4.4). Catalysed by 2-oxoisovalerate dehydrogenase E1 component subunit alpha: BCKDHA; 2-oxoisovalerate dehydrogenase E1 component subunit beta: BCKDHB.
3) [Dihydrolipoyllysine-residue (2-methylpropanoyl)transferase] S-(3-methylbutanoyl)dihydrolipoyllysine <=> 3-Methylbutanoyl-CoA + Enzyme N6-(dihydrolipoyl)lysine. 3-Methylbutanoyl-CoA + Enzyme N6-(dihydrolipoyl)lysine <=> CoA + [Dihydrolipoyllysine-residue (2-methylpropanoyl)transferase] S-(3-methylbutanoyl)dihydrolipoyllysine (R04097, EC 2.3.1.168). Catalysed by 2-oxoisovalerate dehydrogenase E2 component (dihydrolipoyl transacylase): DBT (105721393).
4) Enzyme N6-(dihydrolipoyl)lysine <=> Enzyme N6-(lipoyl)lysine. Reaction R07618 (DLD), as in step 7 of module M00032.
5) From the product of step 3: 3-Methylbutanoyl-CoA <=> 3-Methylcrotonyl-CoA. 3-Methylbutanoyl-CoA + FAD <=> 3-Methylcrotonyl-CoA + FADH2 (R04095, EC 1.3.8.4, 1.3.8.7). Catalysed by acyl-CoA dehydrogenase: ACADM; isovaleryl-CoA dehydrogenase: IVD (105724139).
6) 3-Methylcrotonyl-CoA <=> 3-Methylglutaconyl-CoA. ATP + 3-Methylcrotonyl-CoA + HCO3- <=> ADP + Orthophosphate + 3-Methylglutaconyl-CoA (R04138, EC 6.4.1.4). Catalysed by 3-methylcrotonyl-CoA carboxylase alpha subunit: MCCC1 (105721101); 3-methylcrotonyl-CoA carboxylase beta subunit: MCCC2 (105723829).
7) 3-Methylglutaconyl-CoA <=> (S)-3-Hydroxy-3-methylglutaryl-CoA. (S)-3-Hydroxy-3-methylglutaryl-CoA <=> 3-Methylglutaconyl-CoA + H2O (R02085, EC 4.2.1.18). Catalysed by methylglutaconyl-CoA hydratase: AUH (105730782).
8) (S)-3-Hydroxy-3-methylglutaryl-CoA <=> Acetoacetate. (S)-3-Hydroxy-3-methylglutaryl-CoA <=> Acetyl-CoA + Acetoacetate (R01360, EC 4.1.3.4). Catalysed by hydroxymethylglutaryl-CoA lyase: HMGCL (105708432), HMGCLL1 (105709624).

Gluconeogenesis, oxaloacetate => fructose-6P (module M00003, complete in this genome):
1) Oxaloacetate <=> Phosphoenolpyruvate. GTP + Oxaloacetate <=> GDP + Phosphoenolpyruvate + CO2 (R00431, EC 4.1.1.32). Catalysed by phosphoenolpyruvate carboxykinase (GTP): PCK2 (105727524), PCK1 (105727552). Alternatively: ITP + Oxaloacetate <=> IDP + Phosphoenolpyruvate + CO2 (R00726, EC 4.1.1.32). Catalysed by phosphoenolpyruvate carboxykinase (GTP): PCK2, PCK1.
2) Phosphoenolpyruvate <=> 2-Phospho-D-glycerate. Reaction R00658 (ENO3, ENO2, ENO1, ENO4), as in step 9 of module M00001.
3) 2-Phospho-D-glycerate <=> 3-Phospho-D-glycerate. Reaction R01518 (PGAM2, PGAM1, 105709249, 105730475, 110567339, PGAM4, 135268296, 135269399, 135274854, BPGM), as in step 8 of module M00001.
4) 3-Phospho-D-glycerate <=> 3-Phospho-D-glyceroyl phosphate. Reaction R01512 (PGK2, 105718833, PGK1, 110568802), as in step 7 of module M00001.
5) 3-Phospho-D-glyceroyl phosphate <=> D-Glyceraldehyde 3-phosphate. Reaction R01061 (105710113, 105712678, 105719565, 105721817, 105723394, 105725496, 105731129, GAPDH, 105734037, 110568161, 110569391, 135268673, 135271906, 135272723, 135273657, 135275694, GAPDHS), as in step 6 of module M00001.
6) D-Glyceraldehyde 3-phosphate <=> Glycerone phosphate. Reaction R01015 (105720327, TPI1), as in step 5 of module M00001.
7) Glycerone phosphate + D-Glyceraldehyde 3-phosphate <=> D-Fructose 1,6-bisphosphate. Reaction R01068 (ALDOC, ALDOA, ALDOB), as in step 4 of module M00001.
8) D-Fructose 1,6-bisphosphate <=> D-Fructose 6-phosphate. D-Fructose 1,6-bisphosphate + H2O <=> D-Fructose 6-phosphate + Orthophosphate (R00762, EC 3.1.3.11). Catalysed by fructose-1,6-bisphosphatase I: 105709935, FBP1 (105723770), FBP2 (105723771), 135272002, 135273122, 135273595.

N-glycan biosynthesis, complex type (module M00075, complete in this genome):
1) (GlcNAc)3 (Man)5 (Asn)1 <=> (GlcNAc)3 (Man)3 (Asn)1. G00013 + 2 H2O <=> G00014 + 2 alpha-D-Mannose (R05984, EC 3.2.1.114). Catalysed by alpha-mannosidase II: MAN2A2 (105724938), MAN2A1 (105731962).
2) (GlcNAc)3 (Man)3 (Asn)1 <=> (GlcNAc)4 (Man)3 (Asn)1. UDP-N-acetyl-D-glucosamine + G00014 <=> UDP + G00015 (R05985, EC 2.4.1.143). Catalysed by alpha-1,6-mannosyl-glycoprotein beta-1,2-N-acetylglucosaminyltransferase: MGAT2 (105719945).
3) (GlcNAc)4 (Man)3 (Asn)1 <=> (GlcNAc)5 (Man)3 (Asn)1. UDP-N-acetyl-D-glucosamine + G00015 <=> UDP + G00019 (R05986, EC 2.4.1.144). Catalysed by beta-1,4-mannosyl-glycoprotein beta-1,4-N-acetylglucosaminyltransferase: MGAT3 (105721809).
4) From the product of step 2: (GlcNAc)4 (Man)3 (Asn)1 <=> (GlcNAc)5 (Man)3 (Asn)1. UDP-N-acetyl-D-glucosamine + G00015 <=> UDP + G00020 (R05987, EC 2.4.1.145). Catalysed by alpha-1,3-mannosylglycoprotein beta-1,4-N-acetylglucosaminyltransferase A/B: MGAT4D (105710709), MGAT4B (105716760), MGAT4A (105733445).
5) (GlcNAc)5 (Man)3 (Asn)1 <=> (GlcNAc)6 (Man)3 (Asn)1. UDP-N-acetyl-D-glucosamine + G00020 <=> UDP + G00021 (R05991, EC 2.4.1.155). Catalysed by alpha-1,3(6)-mannosylglycoprotein beta-1,6-N-acetyl-glucosaminyltransferase: MGAT5 (105728164); mannosyl alpha-1,6-glycoprotein beta-1,6-N-acetyl-glucosaminyltransferase, isozyme B: MGAT5B (105718079).
6) (GlcNAc)6 (Man)3 (Asn)1 <=> (GlcNAc)7 (Man)3 (Asn)1. UDP-N-acetyl-D-glucosamine + G00021 <=> UDP + G00022 (R05992, EC 2.4.1.201). Catalysed by alpha-1,3-mannosylglycoprotein beta-1,4-N-acetylglucosaminyltransferase C: MGAT4C (105709908).
7) From the product of step 2: (GlcNAc)4 (Man)3 (Asn)1 <=> Core fucose. GDP-L-fucose + G00015 <=> GDP + Core fucose (R05988, EC 2.4.1.68). Catalysed by glycoprotein 6-alpha-L-fucosyltransferase: FUT8 (105707228).
8) Core fucose <=> (Gal)2 (GlcNAc)4 (LFuc)1 (Man)3 (Asn)1. 2 UDP-D-galactose + Core fucose <=> 2 UDP + G00017 (R05989, EC 2.4.1.38). Catalysed by beta-1,4-galactosyltransferase 1: B4GALT1 (105718772); beta-1,4-galactosyltransferase 2: B4GALT2 (105705071); beta-1,4-galactosyltransferase 3: B4GALT3 (105715323).
